One subsystem of AGORA2 Ruminococcus bicirculans ERR1022408, a genome-scale metabolic model of Ruminococcus bicirculans ERR1022408, version 2.01: 5 reactions and 13 genes.

1. Galactitol-1-phosphate dehydrogenase, EC 1.1.1.251
   Galactitol 1-phosphate + NAD+ <-> H+ + NADH + D-Tagatose 6-phosphate  (cytosol)
   Genes: ERR1022408.contigs.RAST.CDS.2649
   MetaNetX MNXR2713

2. b-galactosidase, EC 3.2.1.23
   H2O + Lactose -> D-Galactose + D-glucose  (cytosol)
   Genes: ERR1022408.contigs.RAST.CDS.2513 or ERR1022408.contigs.RAST.CDS.356 or ERR1022408.contigs.RAST.CDS.1239 or ERR1022408.contigs.RAST.CDS.59 or ERR1022408.contigs.RAST.CDS.355
   MetaNetX MNXR93705

3. Galactokinase, EC 2.7.1.6
   ATP + D-Galactose -> ADP + D-galactopyranose 1-phosphate + H+  (cytosol)
   Genes: ERR1022408.contigs.RAST.CDS.1035 or ERR1022408.contigs.RAST.CDS.2512
   MetaNetX MNXR32659

4. Galactose-1-Phosphate Uridylyltransferase, EC 2.7.7.10, 2.7.7.64
   D-galactopyranose 1-phosphate + H+ + UTP <-> Diphosphate + UDP-D-galactose(2-)  (cytosol)
   Genes: ERR1022408.contigs.RAST.CDS.2510 or ERR1022408.contigs.RAST.CDS.2184
   Rhea 14212; KEGG R00502; MetaNetX MNXR100014

5. UDPglucose 4-Epimerase, EC 5.1.3.2
   UDPglucose <-> UDP-D-galactose(2-)  (cytosol)
   Genes: ERR1022408.contigs.RAST.CDS.1599 or ERR1022408.contigs.RAST.CDS.2599 or ERR1022408.contigs.RAST.CDS.2511
   KEGG R00291; MetaNetX MNXR105057

Genes: ERR1022408.contigs.RAST.CDS.1035, ERR1022408.contigs.RAST.CDS.2512, ERR1022408.contigs.RAST.CDS.2510, ERR1022408.contigs.RAST.CDS.2184, ERR1022408.contigs.RAST.CDS.2649, ERR1022408.contigs.RAST.CDS.2513, ERR1022408.contigs.RAST.CDS.356, ERR1022408.contigs.RAST.CDS.1239, ERR1022408.contigs.RAST.CDS.59, ERR1022408.contigs.RAST.CDS.355, ERR1022408.contigs.RAST.CDS.1599, ERR1022408.contigs.RAST.CDS.2599, ERR1022408.contigs.RAST.CDS.2511

Subsystem: Galactose metabolism